Pathway: Bacterial chemotaxis - Leptospira borgpetersenii JB197
KEGG pathway lbj02030
Organism: Leptospira borgpetersenii JB197 (Prokaryotes > Bacteria > Spirochaetota > Leptospira)
Derived from the reference map by orthology, which does not show that the pathway is active here.
Class: Cellular Processes > Cell motility

Chemotaxis is the process by which cells sense chemical gradients in their environment and then move towards more favorable conditions. In chemotaxis, events at the receptors control autophosphorylation of the CheA histidine kinase, and the phosphohistidine is the substrate for the response regulator CheY, which catalyzes the transfer of the phosphoryl group to a conserved aspartate. The resulting CheY-P can interact with the switch mechanism in the motor. This interaction causes a change in behavior, such as in direction or speed of rotation of flagella.

Interactions and regulation (reference wiring, genes placed by orthology)
LBJ_0927 [cheA] activates cheY group (cheY, LBJ_0929 [cheY], LBJ_1564 [cheY], LBJ_1864 [cheY], LBJ_2802 [cheY]) and cheB/LBJ_1249 [cheB]/LBJ_1816 [cheB] by phosphorylation.
cheB/LBJ_1249 [cheB]/LBJ_1816 [cheB] activates and inhibits LBJ_0535 [mcp] group (LBJ_0535 [mcp], LBJ_0536 [mcp], LBJ_1014 [mcp], LBJ_1074 [mcp], LBJ_1813 [mcp], LBJ_2374 [mcp]) and LBJ_0037 [aer] by demethylation.
LBJ_0037 [aer] activates the complex of cheW-1/cheW-2/LBJ_0926 [cheW] + LBJ_0927 [cheA].
LBJ_0535 [mcp] group activates the complex of cheW-1/cheW-2/LBJ_0926 [cheW] + LBJ_0927 [cheA].
cheY group acts indirectly on the complex of fliN-1/fliN-2 + fliM + fliG-1/fliG-3/fliG-2.
The complex of fliN-1/fliN-2 + fliM + fliG-1/fliG-3/fliG-2 acts indirectly on the complex of motA-1/motA-2 + motB-1/motB-2.
LBJ_1815 [cheD]/LBJ_4107 [cheD] activates LBJ_0535 [mcp] group and LBJ_0037 [aer].
cheR/LBJ_1248 [cheR] activates and inhibits LBJ_0535 [mcp] group and LBJ_0037 [aer] by methylation.
cheX inhibits cheY group by dephosphorylation.
fliN-1/fliN-2 inhibits cheY group by dephosphorylation.

Genes
LBJ_0535: Methyl-accepting chemotaxis protein [K03406]
LBJ_0536: Methyl-accepting chemotaxis protein [K03406]
LBJ_1014: Methyl-accepting chemotaxis protein [K03406]
LBJ_1074: Methyl-accepting chemotaxis protein [K03406]
LBJ_1813: Methyl-accepting chemotaxis protein [K03406]
LBJ_2374: Methyl-accepting chemotaxis protein [K03406]
LBJ_0037: Methyl-accepting chemotaxis protein [K03776]
LBJ_0927: Chemotaxis protein histidine kinase [K03407; EC 2.7.13.3]
LBJ_0926: Chemotaxis signal transduction protein [K03408]
cheW-1 (LBJ_1698): Chemotaxis signal transduction protein with CheW domain [K03408]
cheW-2 (LBJ_1814): Chemotaxis signal transduction protein [K03408]
LBJ_0929: Response regulator, receiver domain [K03413]
LBJ_1564: Receiver protein of a two-component response regulator [K03413]
cheY (LBJ_1810): Response regulator receiver domain [K03413]
LBJ_1864: Receiver component of a two-component response regulator [K03413]
LBJ_2802: Receiver protein of a two-component response regulator [K03413]
cheX (LBJ_1470): Inhibitor of MCP methylation [K03409]
cheB (LBJ_0928): Chemotaxis response regulator containing a CheY domain [K03412; EC 3.1.1.61, 3.5.1.44]
LBJ_1249: Chemotaxis protein, methylesterase [K03412; EC 3.1.1.61, 3.5.1.44]
LBJ_1816: Chemotaxis response regulator containing a CheY-like receiver domain and a methylesterase domain [K03412; EC 3.1.1.61, 3.5.1.44]
LBJ_1815: Chemotaxis protein [K03411; EC 3.5.1.44]
LBJ_4107: Chemotaxis protein [K03411; EC 3.5.1.44]
cheR (LBJ_0483): Methyltransferase of chemotaxis protein [K00575; EC 2.1.1.80]
LBJ_1248: Chemotaxis protein, methyltransferase [K00575; EC 2.1.1.80]
fliG-1 (LBJ_0019): Endoflagellar motor switch protein [K02410]
fliG-3 (LBJ_1052): Endoflagellar motor switch protein [K02410]
fliG-2 (LBJ_1969): Endoflagellar motor switch protein [K02410]
fliM (LBJ_1928): Endoflagellar motor switch protein [K02416]
fliN-1 (LBJ_1630): Endoflagellar motor switch protein [K02417]
fliN-2 (LBJ_1938): Endoflagellar motor switch protein [K02417]
motA-1 (LBJ_0335): Endoflagellar motor protein [K02556]
motA-2 (LBJ_2531): Endoflagellar motor protein [K02556]
motB-1 (LBJ_0336): Endoflagellar motor protein [K02557]
motB-2 (LBJ_2810): Endoflagellar motor protein [K02557]

Compounds on the reference map, across all species
L-Aspartate; Dipeptide; D-Ribose; D-Galactose; Maltose; Serine

Related pathways
Flagellar assembly
